Glycerophospholipid metabolism in an organism or community that the file does not name
Subsystem of SRR9220198.asm1 (Gibbons-Lab/2021_microbiome_course_data), a genome-scale metabolic model of an organism or community that the file does not name. It holds 88 reactions and 8 genes.
The model file names no subsystems; reactions are grouped by the subsystem or pathway that their identifiers have in BiGG, VMH, KEGG or MetaCyc, so a group may be only a fragment of its pathway.

1. 2-acyl-glycerophospho-ethanolamine acyltransferase (n-C12:0)
   2-Acyl-sn-glycero-3-phosphoethanolamine (n-C12:0) + ATP + Dodecanoate (n-C12:0) -> AMP + Phosphatidylethanolamine (didodecanoyl, n-C12:0) + Diphosphate  (cytosol)
   Genes: k141_0_99

2. 2-acyl-glycerophospho-ethanolamine acyltransferase (n-C14:0)
   2-Acyl-sn-glycero-3-phosphoethanolamine (n-C14:0) + ATP + Tetradecanoate (n-C14:0) -> AMP + Phosphatidylethanolamine (ditetradecanoyl, n-C14:0) + Diphosphate  (cytosol)
   Genes: k141_0_99

3. 2-acyl-glycerophospho-ethanolamine acyltransferase (n-C16:0), EC 2.3.1.40
   2-Acyl-sn-glycero-3-phosphoethanolamine (n-C16:0) + ATP + Hexadecanoate (n-C16:0) -> AMP + Phosphatidylethanolamine (dihexadecanoyl, n-C16:0) + Diphosphate  (cytosol)
   Genes: k141_0_99

4. 2-acyl-glycerophospho-ethanolamine acyltransferase (n-C18:0), EC 2.3.1.40
   2-Acyl-sn-glycero-3-phosphoethanolamine (n-C18:0) + ATP + Octadecanoate (n-C18:0) -> AMP + Phosphatidylethanolamine (dioctadecanoyl, n-C18:0) + Diphosphate  (cytosol)
   Genes: k141_0_99

5. 2-acyl-glycerophospho-ethanolamine acyltransferase (n-C18:1)
   2-Acyl-sn-glycero-3-phosphoethanolamine (n-C18:1) + ATP + Octadecenoate (n-C18:1) -> AMP + Phosphatidylethanolamine (dioctadec-11-enoyl, n-C18:1) + Diphosphate  (cytosol)
   Genes: k141_0_99

6. 2-acyl-glycerophospho-glycerol acyltransferase (n-C12:0)
   2-Acyl-sn-glycero-3-phosphoglycerol (n-C12:0) + ATP + Dodecanoate (n-C12:0) -> AMP + Phosphatidylglycerol (didodecanoyl, n-C12:0) + Diphosphate  (cytosol)
   Genes: k141_0_99

7. 2-acyl-glycerophospho-glycerol acyltransferase (n-C14:0)
   2-Acyl-sn-glycero-3-phosphoglycerol (n-C14:0) + ATP + Tetradecanoate (n-C14:0) -> AMP + Phosphatidylglycerol (ditetradecanoyl, n-C14:0) + Diphosphate  (cytosol)
   Genes: k141_0_99

8. 2-acyl-glycerophospho-glycerol acyltransferase (n-C16:0)
   2-Acyl-sn-glycero-3-phosphoglycerol (n-C16:0) + ATP + Hexadecanoate (n-C16:0) -> AMP + Phosphatidylglycerol (dihexadecanoyl, n-C16:0) + Diphosphate  (cytosol)
   Genes: k141_0_99

9. Cardiolipin synthase (n-C16:0)
   2 Phosphatidylglycerol (dihexadecanoyl, n-C16:0) <-> Cardiolipin (tetrahexadecanoyl, n-C16:0) + Glycerol  (cytosol)

10. CLS
   CDP-1,2-dihexadecanoylglycerol + Phosphatidylglycerol (dihexadecanoyl, n-C16:0) <-> Cardiolipin (tetrahexadecanoyl, n-C16:0) + CMP + H+  (cytosol)

11. 2-acyl-glycerophospho-glycerol acyltransferase (n-C18:0)
   2-Acyl-sn-glycero-3-phosphoglycerol (n-C18:0) + ATP + Octadecanoate (n-C18:0) -> AMP + Phosphatidylglycerol (dioctadecanoyl, n-C18:0) + Diphosphate  (cytosol)
   Genes: k141_0_99

12. 2-acyl-glycerophospho-glycerol acyltransferase (n-C18:1)
   2-Acyl-sn-glycero-3-phosphoglycerol (n-C18:1) + ATP + Octadecenoate (n-C18:1) -> AMP + Phosphatidylglycerol (dioctadec-11-enoyl, n-C18:1) + Diphosphate  (cytosol)
   Genes: k141_0_99

13. Diacylglycerol kinase (n-C14:0)
   1,2-Diacyl-sn-glycerol (ditetradecanoyl, n-C14:0) + ATP -> ADP + H+ + 1,2-ditetradecanoyl-sn-glycerol 3-phosphate  (cytosol)

14. CDP-diacylglycerol synthetase (n-C14:0), EC 2.7.7.41
   CTP + H+ + 1,2-ditetradecanoyl-sn-glycerol 3-phosphate -> CDP-1,2-ditetradecanoylglycerol + Diphosphate  (cytosol)
   Genes: k141_2_465

15. Phosphatidylglycerol synthase (n-C14:0)
   CDP-1,2-ditetradecanoylglycerol + Glycerol 3-phosphate -> CMP + H+ + Phosphatidylglycerophosphate (ditetradecanoyl, n-C14:0)  (cytosol)
   Genes: k141_21_61 or k141_2_454

16. Diacylglycerol kinase (n-C14:1)
   1,2-Diacyl-sn-glycerol (ditetradec-7-enoyl, n-C14:1) + ATP -> ADP + H+ + 1,2-ditetradec-7-enoyl-sn-glycerol 3-phosphate  (cytosol)

17. CDP-diacylglycerol synthetase (n-C14:1), EC 2.7.7.41
   CTP + H+ + 1,2-ditetradec-7-enoyl-sn-glycerol 3-phosphate -> CDP-1,2-ditetradec-7-enoylglycerol + Diphosphate  (cytosol)
   Genes: k141_2_465

18. Phosphatidylglycerol synthase (n-C14:1)
   CDP-1,2-ditetradec-7-enoylglycerol + Glycerol 3-phosphate -> CMP + H+ + Phosphatidylglycerophosphate (ditetradec-7-enoyl, n-C14:1)  (cytosol)
   Genes: k141_21_61 or k141_2_454

19. Diacylglycerol kinase (n-C16:0), EC 2.7.1.107
   1,2-Diacyl-sn-glycerol (dihexadecanoyl, n-C16:0) + ATP -> ADP + H+ + 1,2-dihexadecanoyl-sn-glycerol 3-phosphate  (cytosol)

20. CDP-diacylglycerol synthetase (n-C16:0), EC 2.7.7.41
   CTP + H+ + 1,2-dihexadecanoyl-sn-glycerol 3-phosphate -> CDP-1,2-dihexadecanoylglycerol + Diphosphate  (cytosol)
   Genes: k141_2_465

21. CDP-Diacylglycerol pyrophostatase (n-C16:0), EC 3.6.1.26
   CDP-1,2-dihexadecanoylglycerol + H2O -> CMP + 2 H+ + 1,2-dihexadecanoyl-sn-glycerol 3-phosphate  (cytosol)

22. Phosphatidylglycerol synthase (n-C16:0), EC 2.7.8.5
   CDP-1,2-dihexadecanoylglycerol + Glycerol 3-phosphate -> CMP + H+ + Phosphatidylglycerophosphate (dihexadecanoyl, n-C16:0)  (cytosol)
   Genes: k141_21_61 or k141_2_454

23. Phosphatidylglycerol phosphate phosphatase (n-C16:0), EC 3.1.3.27
   H2O + Phosphatidylglycerophosphate (dihexadecanoyl, n-C16:0) -> Phosphatidylglycerol (dihexadecanoyl, n-C16:0) + Phosphate  (cytosol)
   Genes: k141_18_10

24. Diacylglycerol kinase (n-C16:1)
   1,2-Diacyl-sn-glycerol (dihexadec-9-enoyl, n-C16:1) + ATP -> ADP + H+ + 1,2-dihexadec-9-enoyl-sn-glycerol 3-phosphate  (cytosol)

25. CDP-diacylglycerol synthetase (n-C16:1), EC 2.7.7.41
   CTP + H+ + 1,2-dihexadec-9-enoyl-sn-glycerol 3-phosphate -> CDP-1,2-dihexadec-9-enoylglycerol + Diphosphate  (cytosol)
   Genes: k141_2_465

26. Phosphatidylglycerol synthase (n-C16:1), EC 2.7.8.5
   CDP-1,2-dihexadec-9-enoylglycerol + Glycerol 3-phosphate -> CMP + H+ + Phosphatidylglycerophosphate (dihexadec-9-enoyl, n-C16:1)  (cytosol)
   Genes: k141_21_61 or k141_2_454

27. Diacylglycerol kinase (n-C18:0)
   1,2-Diacyl-sn-glycerol (dioctadecanoyl, n-C18:0) + ATP -> ADP + H+ + 1,2-dioctadecanoyl-sn-glycerol 3-phosphate  (cytosol)

28. CDP-diacylglycerol synthetase (n-C18:0), EC 2.7.7.41
   CTP + H+ + 1,2-dioctadecanoyl-sn-glycerol 3-phosphate -> CDP-1,2-dioctadecanoylglycerol + Diphosphate  (cytosol)
   Genes: k141_2_465

29. Phosphatidylglycerol synthase (n-C18:0), EC 2.7.8.5
   CDP-1,2-dioctadecanoylglycerol + Glycerol 3-phosphate -> CMP + H+ + Phosphatidylglycerophosphate (dioctadecanoyl, n-C18:0)  (cytosol)
   Genes: k141_21_61 or k141_2_454

30. Diacylglycerol kinase (n-C18:1)
   1,2-Diacyl-sn-glycerol (dioctadec-11-enoyl, n-C18:1) + ATP -> ADP + H+ + 1,2-dioctadec-11-enoyl-sn-glycerol 3-phosphate  (cytosol)

31. CDP-diacylglycerol synthetase (n-C18:1), EC 2.7.7.41
   CTP + H+ + 1,2-dioctadec-11-enoyl-sn-glycerol 3-phosphate -> CDP-1,2-dioctadec-11-enoylglycerol + Diphosphate  (cytosol)
   Genes: k141_2_465

32. Phosphatidylglycerol synthase (n-C18:1), EC 2.7.8.5
   CDP-1,2-dioctadec-11-enoylglycerol + Glycerol 3-phosphate -> CMP + H+ + Phosphatidylglycerophosphate (dioctadec-11-enoyl, n-C18:1)  (cytosol)
   Genes: k141_21_61 or k141_2_454

33. Glycerol 3 phosphate dehydrogenase  NAD, EC 1.1.1.8, 1.1.1.94
   Dihydroxyacetone phosphate + H+ + NADH <-> Glycerol 3-phosphate + NAD+  (cytosol)
   Genes: k141_23_260

34. Glycerol-3-phosphate acyltransferase (C12:0), EC 2.3.1.15
   Dodecanoyl-ACP (n-C12:0ACP) + Glycerol 3-phosphate -> 1-dodecanoyl-sn-glycerol 3-phosphate + Acyl carrier protein  (cytosol)

35. 1-tetradecanoyl-sn-glycerol 3-phosphate O-acyltransferase (n-C12:0), EC 2.3.1.51
   1-dodecanoyl-sn-glycerol 3-phosphate + Dodecanoyl-ACP (n-C12:0ACP) -> Acyl carrier protein + 1,2-didodecanoyl-sn-glycerol 3-phosphate  (cytosol)
   Genes: k141_21_51

36. CDP-diacylglycerol synthetase (n-C12:0), EC 2.7.7.41
   CTP + H+ + 1,2-didodecanoyl-sn-glycerol 3-phosphate -> CDP-1,2-didodecanoylglycerol + Diphosphate  (cytosol)
   Genes: k141_2_465

37. Phosphatidylglycerol synthase (n-C12:0), EC 2.7.8.5
   CDP-1,2-didodecanoylglycerol + Glycerol 3-phosphate -> CMP + H+ + Phosphatidylglycerophosphate (didodecanoyl, n-C12:0)  (cytosol)
   Genes: k141_21_61 or k141_2_454

38. Glycerol-3-phosphate acyltransferase (C14:1), EC 2.3.1.15
   Glycerol 3-phosphate + Cis-tetradec-7-enoyl-[acyl-carrier protein] (n-C14:1) -> 1-tetradec-7-enoyl-sn-glycerol 3-phosphate + Acyl carrier protein  (cytosol)

39. 1-tetradec-7-enoyl-sn-glycerol 3-phosphate O-acyltransferase (n-C14:1), EC 2.3.1.51
   1-tetradec-7-enoyl-sn-glycerol 3-phosphate + Cis-tetradec-7-enoyl-[acyl-carrier protein] (n-C14:1) -> Acyl carrier protein + 1,2-ditetradec-7-enoyl-sn-glycerol 3-phosphate  (cytosol)
   Genes: k141_21_51

40. Glycerol-3-phosphate acyltransferase (C16:1), EC 2.3.1.15
   Glycerol 3-phosphate + Cis-hexadec-9-enoyl-[acyl-carrier protein] (n-C16:1) -> 1-hexadec-9-enoyl-sn-glycerol 3-phosphate + Acyl carrier protein  (cytosol)

41. 1-hexadec-7-enoyl-sn-glycerol 3-phosphate O-acyltransferase (n-C16:1), EC 2.3.1.51
   1-hexadec-9-enoyl-sn-glycerol 3-phosphate + Cis-hexadec-9-enoyl-[acyl-carrier protein] (n-C16:1) -> Acyl carrier protein + 1,2-dihexadec-9-enoyl-sn-glycerol 3-phosphate  (cytosol)
   Genes: k141_21_51

42. Glycerophosphodiester phosphodiesterase (Glycerophosphocholine), EC 3.1.4.2, 3.1.4.46
   Sn-Glycero-3-phosphocholine + H2O -> Choline + Glycerol 3-phosphate + H+  (cytosol)
   Genes: k141_23_330

43. Glycerophosphodiester phosphodiesterase (Glycerophosphoethanolamine), EC 3.1.4.2, 3.1.4.46
   Sn-Glycero-3-phosphoethanolamine + H2O -> Ethanolamine + Glycerol 3-phosphate + H+  (cytosol)
   Genes: k141_23_330

44. Glycerophosphodiester phosphodiesterase (Glycerophosphoinositol), EC 3.1.4.44
   Sn-Glycero-3-phospho-1-inositol + H2O -> Glycerol 3-phosphate + H+ + Myo-Inositol  (cytosol)
   Genes: k141_23_330

45. Lysophospholipase L2 (2-acylglycerophosphoglycerol, n-C14:1)
   2-Acyl-sn-glycero-3-phosphoglycerol (n-C14:1) + H2O -> Glycerophosphoglycerol + H+ + Tetradecenoate (n-C14:1)  (cytosol)

46. Glycerophosphodiester phosphodiesterase (Glycerophosphoglycerol), EC 3.1.4.46
   Glycerophosphoglycerol + H2O -> Glycerol 3-phosphate + Glycerol + H+  (cytosol)
   Genes: k141_23_330

47. 2-acyl-glycerophospho-ethanolamine acyltransferase (n-C14:1)
   2-Acyl-sn-glycero-3-phosphoethanolamine (n-C14:1) + ATP + Tetradecenoate (n-C14:1) -> AMP + Phosphatidylethanolamine (ditetradec-7-enoyl, n-C14:1) + Diphosphate  (cytosol)
   Genes: k141_0_99

48. 2-acyl-glycerophospho-glycerol acyltransferase (n-C14:1)
   2-Acyl-sn-glycero-3-phosphoglycerol (n-C14:1) + ATP + Tetradecenoate (n-C14:1) -> AMP + Phosphatidylglycerol (ditetradec-7-enoyl, n-C14:1) + Diphosphate  (cytosol)
   Genes: k141_0_99

49. Lysophospholipase L2 (2-acylglycerophosphoglycerol, n-C16:1)
   2-Acyl-sn-glycero-3-phosphoglycerol (n-C16:1) + H2O -> Glycerophosphoglycerol + H+ + Hexadecenoate (n-C16:1)  (cytosol)

50. 2-acyl-glycerophospho-ethanolamine acyltransferase (n-C16:1)
   2-Acyl-sn-glycero-3-phosphoethanolamine (n-C16:1) + ATP + Hexadecenoate (n-C16:1) -> AMP + Phosphatidylethanolamine (dihexadec-9enoyl, n-C16:1) + Diphosphate  (cytosol)
   Genes: k141_0_99

51. 2-acyl-glycerophospho-glycerol acyltransferase (n-C16:1)
   2-Acyl-sn-glycero-3-phosphoglycerol (n-C16:1) + ATP + Hexadecenoate (n-C16:1) -> AMP + Phosphatidylglycerol (dihexadec-9-enoyl, n-C16:1) + Diphosphate  (cytosol)
   Genes: k141_0_99

52. Phosphatidate phosphatase (periplasmic, n-C14:1)
   H2O + 1,2-ditetradec-7-enoyl-sn-glycerol 3-phosphate -> 1,2-Diacyl-sn-glycerol (ditetradec-7-enoyl, n-C14:1) + Phosphate  (periplasm)

53. Phosphatidate phosphatase (periplasmic, n-C16:0), EC 3.1.3.4
   H2O + 1,2-dihexadecanoyl-sn-glycerol 3-phosphate -> 1,2-Diacyl-sn-glycerol (dihexadecanoyl, n-C16:0) + Phosphate  (periplasm)

54. Phosphatidate phosphatase (periplasmic, n-C16:1)
   H2O + 1,2-dihexadec-9-enoyl-sn-glycerol 3-phosphate -> 1,2-Diacyl-sn-glycerol (dihexadec-9-enoyl, n-C16:1) + Phosphate  (periplasm)

55. Phosphatidylglycerol phosphate phosphatase (periplasm, n-C14:0), EC 3.1.3.27
   H2O + Phosphatidylglycerophosphate (didodecanoyl, n-C12:0) -> Phosphatidylglycerol (didodecanoyl, n-C12:0) + Phosphate  (periplasm)

56. Phospholipase A1 (phosphatidylglycerol, n-C12:0) (periplasm)
   H2O + Phosphatidylglycerol (didodecanoyl, n-C12:0) -> 2-Acyl-sn-glycero-3-phosphoglycerol (n-C12:0) + Dodecanoate (n-C12:0) + H+  (periplasm)

57. Phospholipase A2 (phosphatidylglycerol, n-C12:0) (periplasm)
   H2O + Phosphatidylglycerol (didodecanoyl, n-C12:0) -> 1-Acyl-sn-glycero-3-phosphoglycerol (n-C12:0) + Dodecanoate (n-C12:0) + H+  (periplasm)

58. Lysophospholipase L1 (2-acylglycerophosphoglycerol, n-C12:0) (periplasm)
   1-Acyl-sn-glycero-3-phosphoglycerol (n-C12:0) + H2O -> Dodecanoate (n-C12:0) + Glycerophosphoglycerol + H+  (periplasm)

59. Phosphatidylglycerol phosphate phosphatase (periplasm, n-C14:0)
   H2O + Phosphatidylglycerophosphate (ditetradecanoyl, n-C14:0) -> Phosphatidylglycerol (ditetradecanoyl, n-C14:0) + Phosphate  (periplasm)

60. Cardiolipin synthase (periplasmic, n-C14:0)
   2 Phosphatidylglycerol (ditetradecanoyl, n-C14:0) <-> Cardiolipin (tetratetradecanoyl, n-C14:0) + Glycerol  (periplasm)

61. Cardiolipin hydrolase (periplasm, n-C14:0)
   Cardiolipin (tetratetradecanoyl, n-C14:0) + H2O -> H+ + 1,2-ditetradecanoyl-sn-glycerol 3-phosphate + Phosphatidylglycerol (ditetradecanoyl, n-C14:0)  (periplasm)

62. Phosphatidate phosphatase (periplasmic, n-C14:0)
   H2O + 1,2-ditetradecanoyl-sn-glycerol 3-phosphate -> 1,2-Diacyl-sn-glycerol (ditetradecanoyl, n-C14:0) + Phosphate  (periplasm)

63. Phospholipase A1 (phosphatidylglycerol, n-C14:0) (periplasm)
   H2O + Phosphatidylglycerol (ditetradecanoyl, n-C14:0) -> 2-Acyl-sn-glycero-3-phosphoglycerol (n-C14:0) + H+ + Tetradecanoate (n-C14:0)  (periplasm)

64. Cardiolipin synthase (periplasmic, n-C18:0)
   2 Phosphatidylglycerol (dioctadecanoyl, n-C18:0) <-> Cardiolipin (tetraoctadecanoyl, n-C18:0) + Glycerol  (periplasm)

65. Cardiolipin hydrolase (periplasm, n-C18:0)
   Cardiolipin (tetraoctadecanoyl, n-C18:0) + H2O -> H+ + 1,2-dioctadecanoyl-sn-glycerol 3-phosphate + Phosphatidylglycerol (dioctadecanoyl, n-C18:0)  (periplasm)

66. Phosphatidate phosphatase (periplasmic, n-C18:0)
   H2O + 1,2-dioctadecanoyl-sn-glycerol 3-phosphate -> 1,2-Diacyl-sn-glycerol (dioctadecanoyl, n-C18:0) + Phosphate  (periplasm)

67. Phospholipase A1 (phosphatidylglycerol, n-C18:0) (periplasm)
   H2O + Phosphatidylglycerol (dioctadecanoyl, n-C18:0) -> 2-Acyl-sn-glycero-3-phosphoglycerol (n-C18:0) + H+ + Octadecanoate (n-C18:0)  (periplasm)

68. Cardiolipin synthase (periplasmic, n-C18:1)
   2 Phosphatidylglycerol (dioctadec-11-enoyl, n-C18:1) <-> Cardiolipin (tetraoctadec-11-enoyl, n-C18:1) + Glycerol  (periplasm)

69. Cardiolipin hydrolase (periplasm, n-C18:1)
   Cardiolipin (tetraoctadec-11-enoyl, n-C18:1) + H2O -> H+ + 1,2-dioctadec-11-enoyl-sn-glycerol 3-phosphate + Phosphatidylglycerol (dioctadec-11-enoyl, n-C18:1)  (periplasm)

70. Phosphatidate phosphatase (periplasmic, n-C18:1)
   H2O + 1,2-dioctadec-11-enoyl-sn-glycerol 3-phosphate -> 1,2-Diacyl-sn-glycerol (dioctadec-11-enoyl, n-C18:1) + Phosphate  (periplasm)

71. Phospholipase A1 (phosphatidylglycerol, n-C18:1) (periplasm)
   H2O + Phosphatidylglycerol (dioctadec-11-enoyl, n-C18:1) -> 2-Acyl-sn-glycero-3-phosphoglycerol (n-C18:1) + H+ + Octadecenoate (n-C18:1)  (periplasm)

72. Phosphatidylglycerol phosphate phosphatase (periplasm, n-C14:1)
   H2O + Phosphatidylglycerophosphate (ditetradec-7-enoyl, n-C14:1) -> Phosphatidylglycerol (ditetradec-7-enoyl, n-C14:1) + Phosphate  (periplasm)

73. Phospholipase A1 (phosphatidylglycerol, n-C14:1) (periplasm)
   H2O + Phosphatidylglycerol (ditetradec-7-enoyl, n-C14:1) -> 2-Acyl-sn-glycero-3-phosphoglycerol (n-C14:1) + H+ + Tetradecenoate (n-C14:1)  (periplasm)

74. Phosphatidylglycerol phosphate phosphatase (periplasm, n-C16:0), EC 3.1.3.27
   H2O + Phosphatidylglycerophosphate (dihexadecanoyl, n-C16:0) -> Phosphatidylglycerol (dihexadecanoyl, n-C16:0) + Phosphate  (periplasm)

75. Phospholipase A1 (phosphatidylglycerol, n-C16:0) (periplasm)
   H2O + Phosphatidylglycerol (dihexadecanoyl, n-C16:0) -> 2-Acyl-sn-glycero-3-phosphoglycerol (n-C16:0) + H+ + Hexadecanoate (n-C16:0)  (periplasm)

76. Phosphatidylglycerol phosphate phosphatase (periplasm, n-C16:1), EC 3.1.3.27
   H2O + Phosphatidylglycerophosphate (dihexadec-9-enoyl, n-C16:1) -> Phosphatidylglycerol (dihexadec-9-enoyl, n-C16:1) + Phosphate  (periplasm)

77. Phospholipase A1 (phosphatidylglycerol, n-C16:1) (periplasm)
   H2O + Phosphatidylglycerol (dihexadec-9-enoyl, n-C16:1) -> 2-Acyl-sn-glycero-3-phosphoglycerol (n-C16:1) + H+ + Hexadecenoate (n-C16:1)  (periplasm)

78. Phosphatidylglycerol phosphate phosphatase (periplasm, n-C18:0), EC 3.1.3.27
   H2O + Phosphatidylglycerophosphate (dioctadecanoyl, n-C18:0) -> Phosphatidylglycerol (dioctadecanoyl, n-C18:0) + Phosphate  (periplasm)

79. Phosphatidylglycerol phosphate phosphatase (periplasm, n-C18:1), EC 3.1.3.27
   H2O + Phosphatidylglycerophosphate (dioctadec-11-enoyl, n-C18:1) -> Phosphatidylglycerol (dioctadec-11-enoyl, n-C18:1) + Phosphate  (periplasm)

80. Phospholipase A1 (phosphatidylethanolamine, n-C12:0) (periplasm)
   H2O + Phosphatidylethanolamine (didodecanoyl, n-C12:0) -> 2-Acyl-sn-glycero-3-phosphoethanolamine (n-C12:0) + Dodecanoate (n-C12:0) + H+  (periplasm)

81. Phospholipase A1 (phosphatidylethanolamine, n-C14:0) (periplasm)
   H2O + Phosphatidylethanolamine (ditetradecanoyl, n-C14:0) -> 2-Acyl-sn-glycero-3-phosphoethanolamine (n-C14:0) + H+ + Tetradecanoate (n-C14:0)  (periplasm)

82. Phospholipase A1 (phosphatidylethanolamine, n-C14:1) (periplasm)
   H2O + Phosphatidylethanolamine (ditetradec-7-enoyl, n-C14:1) -> 2-Acyl-sn-glycero-3-phosphoethanolamine (n-C14:1) + H+ + Tetradecenoate (n-C14:1)  (periplasm)

83. Phospholipase A1 (phosphatidylethanolamine, n-C16:0) (periplasm), EC 3.1.1.32
   H2O + Phosphatidylethanolamine (dihexadecanoyl, n-C16:0) -> 2-Acyl-sn-glycero-3-phosphoethanolamine (n-C16:0) + H+ + Hexadecanoate (n-C16:0)  (periplasm)

84. Phospholipase A1 (phosphatidylethanolamine, n-C16:1) (periplasm)
   H2O + Phosphatidylethanolamine (dihexadec-9enoyl, n-C16:1) -> 2-Acyl-sn-glycero-3-phosphoethanolamine (n-C16:1) + H+ + Hexadecenoate (n-C16:1)  (periplasm)

85. Phospholipase A1 (phosphatidylethanolamine, n-C18:0) (periplasm), EC 3.1.1.32
   H2O + Phosphatidylethanolamine (dioctadecanoyl, n-C18:0) -> 2-Acyl-sn-glycero-3-phosphoethanolamine (n-C18:0) + H+ + Octadecanoate (n-C18:0)  (periplasm)

86. Phospholipase A1 (phosphatidylethanolamine, n-C18:1) (periplasm)
   H2O + Phosphatidylethanolamine (dioctadec-11-enoyl, n-C18:1) -> 2-Acyl-sn-glycero-3-phosphoethanolamine (n-C18:1) + H+ + Octadecenoate (n-C18:1)  (periplasm)

87. Phospholipase A2 (phosphatidate, n-C12:0) (periplasm), EC 3.1.1.4
   H2O + 1,2-didodecanoyl-sn-glycerol 3-phosphate -> 1-dodecanoyl-sn-glycerol 3-phosphate + Dodecanoate (n-C12:0) + H+  (periplasm)

88. Lysophospholipase L1 (2-acylglycerophosphotidate, n-C12:0) (periplasm), EC 3.1.1.5
   1-dodecanoyl-sn-glycerol 3-phosphate + H2O -> Dodecanoate (n-C12:0) + Glycerol 3-phosphate + H+  (periplasm)